One subsystem of 59561.26 (emmamglass/ProbioticsAndWomensHealth), a genome-scale metabolic model of Trueperella bernardiae: 19 reactions and 22 genes.
The model file names no subsystems; reactions are grouped by the subsystem or pathway that their identifiers have in BiGG, VMH, KEGG or MetaCyc, so a group may be only a fragment of its pathway.
Gene identifiers with a prefix, such as hma:rrnAC2552, appear to be sequence matches in KEGG and can belong to other species.

reaction | equation | compartment | EC | gene rule | PMID
S-Aminomethyldihydrolipoylprotein:(6S)-Tetrahydrofolate Aminomethyltransferase (Ammonia-Forming) | S-Aminomethyldihydrolipoylprotein + Tetrahydrofolate <-> NH3 + 5-10-Methylenetetrahydrofolate + Dihydrolipolprotein | cytosol | 2.1.2.10 | hma:rrnAC2552 | -
5,10-Methylenetetrahydrofolate:glycine hydroxymethyltransferase | L-Serine + Tetrahydrofolate <-> H2O + Glycine + 5-10-Methylenetetrahydrofolate | cytosol | 2.1.2.1 | tpy:CQ11_04105 | -
dihydrolipoylprotein:NAD+ oxidoreductase | Dihydrolipolprotein + NAD <-> Lipoylprotein + NADH + H+ | cytosol | 1.8.1.4 | mac:MA_1652 or tpy:CQ11_01140 | -
Phosphoglycerate Dehydrogenase | NAD + 3-Phosphoglycerate <-> 3-Phosphonooxypyruvate + NADH + H+ | cytosol | 1.1.1.95 | tpy:CQ11_01695 or tth:TT_C1209 | -
3Php Transaminase | phosphoserine + 2-Oxoglutarate <-> L-Glutamate + 3-Phosphonooxypyruvate | cytosol | 2.6.1.52 | tpyo:X956_01420 | -
Homoserine Dehydrogenase | L-Homoserine + NAD <-> NADH + H+ + L-Aspartate4-semialdehyde | cytosol | 1.1.1.3 | tpy:CQ11_10265 | -
Aspartate-Semialdehyde Dehydrogenase | NADPH + 4-Phospho-L-aspartate + H+ <-> NADP + L-Aspartate4-semialdehyde + Phosphate | cytosol | 1.2.1.11 | kci:CKCE_0405 or tpy:CQ11_06460 | -
Homoserine Dehydrogenase | NADP + L-Homoserine <-> NADPH + H+ + L-Aspartate4-semialdehyde | cytosol | 1.1.1.3 | tpy:CQ11_10265 | -
ATP:L-homoserine O-phosphotransferase | ATP + L-Homoserine -> ADP + H+ + O-Phospho-L-homoserine | cytosol | 2.7.1.39 | tpyo:X956_07985 | -
O-Phospho-L-homoserine phospho-lyase (adding water) | O-Phospho-L-homoserine + H2O -> L-Threonine + Phosphate | cytosol | 4.2.3.1, 4.2.99.2 | tpy:CQ11_10270 | -
L-serine dehydratase | L-Threonine -> NH3 + 2-Oxobutyrate | cytosol | 4.3.1.19 | tpyo:X956_00270 | -
Aspartate Kinase | ATP + L-Aspartate <-> ADP + 4-Phospho-L-aspartate | cytosol | 2.7.2.4 | tpyo:X956_01235 | -
Betaine-Aldehyde Dehydrogenase | Betaine aldehyde + H2O + NAD <-> BET + NADH + 2 H+ | cytosol | 1.2.1.8 | anc:GBB76_09075 | -
P-Cumic Alcohol:Nadp+ Oxidoreductase | H2O + NADP + Betaine aldehyde <-> NADPH + 2 H+ + BET | cytosol | 1.2.1.8 | anc:GBB76_09075 | -
Creatine amidinohydrolase | Creatine + H2O -> Urea + Sarcosine | cytosol | 3.5.3.3 | oat:OAN307_c09630 | -
L-O-Phosphoserine phosphohydrolase | H2O + phosphoserine -> Phosphate + L-Serine | cytosol | 3.1.3.3 | tpy:CQ11_00130 or hja:BST95_03765 | -
L-Serine Ammonia-Lyase | L-Serine -> NH3 + Pyruvate | cytosol | 4.2.1.13, 4.3.1.17, 4.3.1.19 | tpy:CQ11_00865 or tpyo:X956_00270 | -
Tryptophan Synthase | L-Serine + Indoleglycerol phosphate <-> H2O + L-Tryptophan + Glyceraldehyde3-phosphate | cytosol | 4.2.1.20 | tbw:NCTC13354_00063 or tbw:NCTC13354_00062 | -
R09800 | Ectoine + H2O <-> (2S)-2-acetamido-4-aminobutanoate | cytosol | 3.5.4.44 | nou:Natoc_1848 | -

Subsystem: Glycine, serine and threonine metabolism